# Metabolic pathways - Stomoxys calcitrans (stable fly) (part 2 of 8)
KEGG pathway scac01100
Organism: Stomoxys calcitrans (stable fly) (Eukaryotes > Animals > Insects > Diptera)
The steps and any description are KEGG's general ones. This genome's genes are matched to them by orthology.
Only part of this genome's gene assignments is listed here.

[Methionine salvage pathway (module M00034, complete in this genome)]
6) S-Methyl-5-thio-D-ribose 1-phosphate <=> S-Methyl-5-thio-D-ribulose 1-phosphate (R04420, EC 5.3.1.23). Catalysed by methylthioribose-1-phosphate isomerase: 106094728.
7) S-Methyl-5-thio-D-ribulose 1-phosphate <=> 2,3-Diketo-5-methylthiopentyl-1-phosphate. S-Methyl-5-thio-D-ribulose 1-phosphate <=> 2,3-Diketo-5-methylthiopentyl-1-phosphate + H2O (R07392, EC 4.2.1.109). Catalysed by methylthioribulose-1-phosphate dehydratase: 106080986.
8) 2,3-Diketo-5-methylthiopentyl-1-phosphate <=> 2-Hydroxy-3-keto-5-methylthiopentenyl-1-phosphate. Reaction R07393.
9) 2-Hydroxy-3-keto-5-methylthiopentenyl-1-phosphate <=> 1,2-Dihydroxy-5-(methylthio)pent-1-en-3-one. Reaction R07394.
Alternative to steps 8-9: 2,3-Diketo-5-methylthiopentyl-1-phosphate <=> 1,2-Dihydroxy-5-(methylthio)pent-1-en-3-one. 2,3-Diketo-5-methylthiopentyl-1-phosphate + H2O <=> 1,2-Dihydroxy-5-(methylthio)pent-1-en-3-one + Orthophosphate (R07395, EC 3.1.3.77). Catalysed by enolase-phosphatase E1: Enoph (106081346).
10) 1,2-Dihydroxy-5-(methylthio)pent-1-en-3-one <=> 4-Methylthio-2-oxobutanoic acid. 1,2-Dihydroxy-5-(methylthio)pent-1-en-3-one + Oxygen <=> 4-Methylthio-2-oxobutanoic acid + Formate (R07364, EC 1.13.11.54). Catalysed by 1,2-dihydroxy-3-keto-5-methylthiopentene dioxygenase: Adi1 (106084681).
11) 4-Methylthio-2-oxobutanoic acid <=> L-Methionine. 4-Methylthio-2-oxobutanoic acid + L-Glutamate <=> L-Methionine + 2-Oxoglutarate (R07396, EC 2.6.1.5). Catalysed by tyrosine aminotransferase: Tat (106096003).

[Leucine degradation, leucine => acetoacetate + acetyl-CoA (module M00036, complete in this genome)]
1) L-Leucine <=> 4-Methyl-2-oxopentanoate. L-Leucine + 2-Oxoglutarate <=> 4-Methyl-2-oxopentanoate + L-Glutamate (R01090, EC 2.6.1.42). Catalysed by branched-chain amino acid aminotransferase: Bcat (106089059).
2) 4-Methyl-2-oxopentanoate + Enzyme N6-(lipoyl)lysine => [Dihydrolipoyllysine-residue (2-methylpropanoyl)transferase] S-(3-methylbutanoyl)dihydrolipoyllysine. 4-Methyl-2-oxopentanoate + Thiamin diphosphate <=> 3-Methyl-1-hydroxybutyl-ThPP + CO2 (R07601, EC 1.2.4.4). Catalysed by 2-oxoisovalerate dehydrogenase E1 component subunit alpha: BckdhA (106089573); 2-oxoisovalerate dehydrogenase E1 component subunit beta: BckdhB (106091125). Then: 3-Methyl-1-hydroxybutyl-ThPP + Enzyme N6-(lipoyl)lysine <=> [Dihydrolipoyllysine-residue (2-methylpropanoyl)transferase] S-(3-methylbutanoyl)dihydrolipoyllysine + Thiamin diphosphate (R07602, EC 1.2.4.4). Catalysed by 2-oxoisovalerate dehydrogenase E1 component subunit alpha: BckdhA; 2-oxoisovalerate dehydrogenase E1 component subunit beta: BckdhB.
3) [Dihydrolipoyllysine-residue (2-methylpropanoyl)transferase] S-(3-methylbutanoyl)dihydrolipoyllysine <=> 3-Methylbutanoyl-CoA + Enzyme N6-(dihydrolipoyl)lysine. 3-Methylbutanoyl-CoA + Enzyme N6-(dihydrolipoyl)lysine <=> CoA + [Dihydrolipoyllysine-residue (2-methylpropanoyl)transferase] S-(3-methylbutanoyl)dihydrolipoyllysine (R04097, EC 2.3.1.168). Catalysed by 2-oxoisovalerate dehydrogenase E2 component (dihydrolipoyl transacylase): Dbct (106090070).
4) Enzyme N6-(dihydrolipoyl)lysine <=> Enzyme N6-(lipoyl)lysine. Enzyme N6-(dihydrolipoyl)lysine + NAD+ <=> Enzyme N6-(lipoyl)lysine + NADH + H+ (R07618, EC 1.8.1.4). Catalysed by dihydrolipoyl dehydrogenase: 106091399.
5) From the product of step 3: 3-Methylbutanoyl-CoA <=> 3-Methylcrotonyl-CoA. 3-Methylbutanoyl-CoA + FAD <=> 3-Methylcrotonyl-CoA + FADH2 (R04095, EC 1.3.8.4, 1.3.8.7). Catalysed by acyl-CoA dehydrogenase: Mcad; isovaleryl-CoA dehydrogenase: 106084436.
6) 3-Methylcrotonyl-CoA <=> 3-Methylglutaconyl-CoA. ATP + 3-Methylcrotonyl-CoA + HCO3- <=> ADP + Orthophosphate + 3-Methylglutaconyl-CoA (R04138, EC 6.4.1.4). Catalysed by 3-methylcrotonyl-CoA carboxylase alpha subunit: Mccc1 (106086249); 3-methylcrotonyl-CoA carboxylase beta subunit: 106095920.
7) 3-Methylglutaconyl-CoA <=> (S)-3-Hydroxy-3-methylglutaryl-CoA. (S)-3-Hydroxy-3-methylglutaryl-CoA <=> 3-Methylglutaconyl-CoA + H2O (R02085, EC 4.2.1.18). Catalysed by methylglutaconyl-CoA hydratase: 106088655.
8) (S)-3-Hydroxy-3-methylglutaryl-CoA <=> Acetoacetate. (S)-3-Hydroxy-3-methylglutaryl-CoA <=> Acetyl-CoA + Acetoacetate (R01360, EC 4.1.3.4). Catalysed by hydroxymethylglutaryl-CoA lyase: 106093911.

[Adenine ribonucleotide degradation, AMP => Urate (module M00958, complete in this genome)]
1) AMP <=> IMP. AMP + H2O <=> IMP + Ammonia (R00181, EC 3.5.4.6). Catalysed by AMP deaminase: 106090545.
2) IMP <=> Inosine. IMP + H2O <=> Inosine + Orthophosphate (R01126, EC 3.1.3.5). Catalysed by 5'-nucleotidase: 106081063, Nt5b (106081738); 5'-nucleotidase: 106083418, 106083419, 106083420.
3) From the substrate of step 1: AMP <=> Adenosine. AMP + H2O <=> Adenosine + Orthophosphate (R00183, EC 3.1.3.5). Catalysed by 5'-nucleotidase: 106081063, Nt5b; 5'-nucleotidase: 106083418, 106083419, 106083420.
4) Adenosine <=> Inosine. Adenosine + H2O <=> Inosine + Ammonia (R01560, EC 3.5.4.4). Catalysed by adenosine deaminase CECR1: Adgf-D (106095808).
5) Inosine <=> Hypoxanthine. Inosine + Orthophosphate <=> Hypoxanthine + alpha-D-Ribose 1-phosphate (R01863, EC 2.4.2.1). Catalysed by purine-nucleoside phosphorylase: 106094639.
6) Hypoxanthine <=> Xanthine. Hypoxanthine + NAD+ + H2O <=> Xanthine + NADH + H+ (R01768, EC 1.17.1.4). Catalysed by xanthine dehydrogenase/oxidase: 106082379, 106082452, 106082772, 106082773, 106082775, 106087981, 106088014, 131994852, 131995558. Alternatively: Hypoxanthine + Oxygen + H2O <=> Xanthine + Hydrogen peroxide (R01769, EC 1.17.3.2). Catalysed by xanthine dehydrogenase/oxidase: 106082379, 106082452, 106082772, 106082773, 106082775, 106087981, 106088014, 131994852, 131995558.
7) Xanthine <=> Urate. Xanthine + NAD+ + H2O <=> Urate + NADH + H+ (R02103, EC 1.17.1.4). Catalysed by xanthine dehydrogenase/oxidase: 106082379, 106082452, 106082772, 106082773, 106082775, 106087981, 106088014, 131994852, 131995558. Alternatively: Xanthine + H2O + Oxygen <=> Urate + Hydrogen peroxide (R02107, EC 1.17.3.2). Catalysed by xanthine dehydrogenase/oxidase: 106082379, 106082452, 106082772, 106082773, 106082775, 106087981, 106088014, 131994852, 131995558.

[Deoxyribonucleotide biosynthesis, ADP/GDP/CDP/UDP => dATP/dGTP/dCTP/dUTP (module M00053, complete in this genome)]
1) ADP <=> dADP. dADP + Thioredoxin disulfide + H2O <=> Thioredoxin + ADP (R02017, EC 1.17.4.1). Catalysed by ribonucleoside-diphosphate reductase subunit M1: RnrL (106091606); ribonucleoside-diphosphate reductase subunit M2: RnrS (106085380).
2) dADP <=> dATP. ATP + dADP <=> ADP + dATP (R01137, EC 2.7.4.6). Catalysed by nucleoside-diphosphate kinase: nmdyn-D6 (106081305), awd (106088974), nmdyn-D7 (106093034), 106096075.
3) New starting compound: GDP <=> dGDP. dGDP + Thioredoxin disulfide + H2O <=> GDP + Thioredoxin (R02019, EC 1.17.4.1). Catalysed by ribonucleoside-diphosphate reductase subunit M1: RnrL; ribonucleoside-diphosphate reductase subunit M2: RnrS.
4) dGDP <=> dGTP. ATP + dGDP <=> ADP + dGTP (R01857, EC 2.7.4.6). Catalysed by nucleoside-diphosphate kinase: nmdyn-D6, awd, nmdyn-D7, 106096075.
5) New starting compound: CDP <=> dCDP. dCDP + Thioredoxin disulfide + H2O <=> Thioredoxin + CDP (R02024, EC 1.17.4.1). Catalysed by ribonucleoside-diphosphate reductase subunit M1: RnrL; ribonucleoside-diphosphate reductase subunit M2: RnrS.
6) dCDP <=> dCTP. ATP + dCDP <=> ADP + dCTP (R02326, EC 2.7.4.6). Catalysed by nucleoside-diphosphate kinase: nmdyn-D6, awd, nmdyn-D7, 106096075.
7) New starting compound: UDP <=> dUDP. dUDP + Thioredoxin disulfide + H2O <=> Thioredoxin + UDP (R02018, EC 1.17.4.1). Catalysed by ribonucleoside-diphosphate reductase subunit M1: RnrL; ribonucleoside-diphosphate reductase subunit M2: RnrS.
8) dUDP <=> dUTP. ATP + dUDP <=> ADP + dUTP (R02331, EC 2.7.4.6). Catalysed by nucleoside-diphosphate kinase: nmdyn-D6, awd, nmdyn-D7, 106096075.

[Heme biosynthesis, animals and fungi, glycine => heme (module M00868, complete in this genome)]
1) Glycine <=> 5-Aminolevulinate. Succinyl-CoA + Glycine <=> 5-Aminolevulinate + CoA + CO2 (R00830, EC 2.3.1.37). Catalysed by 5-aminolevulinate synthase: Alas (106082402).
2) 5-Aminolevulinate <=> Porphobilinogen. 2 5-Aminolevulinate <=> Porphobilinogen + 2 H2O (R00036, EC 4.2.1.24). Catalysed by porphobilinogen synthase: 106093540.
3) Porphobilinogen <=> Hydroxymethylbilane. 4 Porphobilinogen + H2O <=> Hydroxymethylbilane + 4 Ammonia (R00084, EC 2.5.1.61). Catalysed by hydroxymethylbilane synthase: l(3)02640 (106093435).
4) Hydroxymethylbilane <=> Uroporphyrinogen III. Hydroxymethylbilane <=> Uroporphyrinogen III + H2O (R03165, EC 4.2.1.75). Catalysed by uroporphyrinogen-III synthase: Uros1 (106088642).
5) Uroporphyrinogen III <=> Coproporphyrinogen III. Uroporphyrinogen III <=> Coproporphyrinogen III + 4 CO2 (R03197, EC 4.1.1.37). Catalysed by uroporphyrinogen decarboxylase: Urod (106084064).
6) Coproporphyrinogen III <=> Protoporphyrinogen IX. Coproporphyrinogen III + Oxygen <=> Protoporphyrinogen IX + 2 CO2 + 2 H2O (R03220, EC 1.3.3.3). Catalysed by coproporphyrinogen III oxidase: Coprox (106093052).
7) Protoporphyrinogen IX <=> Protoporphyrin. Protoporphyrinogen IX + 3 Oxygen <=> Protoporphyrin + 3 Hydrogen peroxide (R03222, EC 1.3.3.4). Catalysed by protoporphyrinogen/coproporphyrinogen III oxidase: Ppox (106084527).
8) Protoporphyrin <=> Heme. Protoporphyrin + Fe2+ <=> Heme + 2 H+ (R00310, EC 4.98.1.1). Catalysed by protoporphyrin/coproporphyrin ferrochelatase: FeCH (106080625).

[C5 isoprenoid biosynthesis, mevalonate pathway (module M00095, complete in this genome)]
1) Acetyl-CoA <=> Acetoacetyl-CoA. Reaction R00238 (Acat2, yip2, Mtpbeta), as in step 28 of module M00087.
2) Acetoacetyl-CoA + Acetyl-CoA <=> (S)-3-Hydroxy-3-methylglutaryl-CoA. (S)-3-Hydroxy-3-methylglutaryl-CoA + CoA <=> Acetyl-CoA + H2O + Acetoacetyl-CoA (R01978, EC 2.3.3.10). Catalysed by hydroxymethylglutaryl-CoA synthase: 106085199.
3) (S)-3-Hydroxy-3-methylglutaryl-CoA <=> (R)-Mevalonate. (R)-Mevalonate + CoA + 2 NADP+ <=> (S)-3-Hydroxy-3-methylglutaryl-CoA + 2 NADPH + 2 H+ (R02082, EC 1.1.1.34). Catalysed by hydroxymethylglutaryl-CoA reductase (NADPH): Hmgcr (106092030).
4) (R)-Mevalonate <=> (R)-5-Phosphomevalonate. ATP + (R)-Mevalonate <=> ADP + (R)-5-Phosphomevalonate (R02245, EC 2.7.1.36). Catalysed by mevalonate kinase: 106087953.
5) (R)-5-Phosphomevalonate <=> (R)-5-Diphosphomevalonate. ATP + (R)-5-Phosphomevalonate <=> ADP + (R)-5-Diphosphomevalonate (R03245, EC 2.7.4.2). Catalysed by phosphomevalonate kinase: 106095603.
6) (R)-5-Diphosphomevalonate <=> Isopentenyl diphosphate. ATP + (R)-5-Diphosphomevalonate <=> ADP + Orthophosphate + Isopentenyl diphosphate + CO2 (R01121, EC 4.1.1.33). Catalysed by diphosphomevalonate decarboxylase: Mvd (106087002).
7) Isopentenyl diphosphate <=> Dimethylallyl diphosphate (R01123, EC 5.3.3.2). Catalysed by isopentenyl-diphosphate Delta-isomerase: Idi (106083491).

[Pyrimidine degradation, uracil => beta-alanine, thymine => 3-aminoisobutanoate (module M00046, complete in this genome)]
1) Uracil <=> 5,6-Dihydrouracil. 5,6-Dihydrouracil + NADP+ <=> Uracil + NADPH + H+ (R00978, EC 1.3.1.2). Catalysed by dihydropyrimidine dehydrogenase (NADP+): su(r) (106087485).
2) 5,6-Dihydrouracil <=> 3-Ureidopropionate. 5,6-Dihydrouracil + H2O <=> 3-Ureidopropionate (R02269, EC 3.5.2.2). Catalysed by dihydropyrimidinase: 106081367, 106081466.
3) 3-Ureidopropionate <=> beta-Alanine. 3-Ureidopropionate + H2O <=> beta-Alanine + CO2 + Ammonia (R00905, EC 3.5.1.6). Catalysed by beta-ureidopropionase: 106092277.
4) New starting compound: Thymine <=> (R)-5,6-Dihydrothymine. (R)-5,6-Dihydrothymine + NADP+ <=> Thymine + NADPH + H+ (R01415, EC 1.3.1.2). Catalysed by dihydropyrimidine dehydrogenase (NADP+): su(r).
5) (R)-5,6-Dihydrothymine <=> (R)-3-Ureidoisobutyrate. (R)-5,6-Dihydrothymine + H2O <=> (R)-3-Ureidoisobutyrate (R03055, EC 3.5.2.2). Catalysed by dihydropyrimidinase: 106081367, 106081466.
6) (R)-3-Ureidoisobutyrate <=> (R)-3-Amino-2-methylpropanoate. (R)-3-Ureidoisobutyrate + H2O <=> (R)-3-Amino-2-methylpropanoate + CO2 + Ammonia (R04666, EC 3.5.1.6). Catalysed by beta-ureidopropionase: 106092277.

[Citrate cycle, second carbon oxidation, 2-oxoglutarate => oxaloacetate (module M00011, complete in this genome)]
1) 2-Oxoglutarate + Enzyme N6-(lipoyl)lysine => [Dihydrolipoyllysine-residue succinyltransferase] S-succinyldihydrolipoyllysine. Reaction R00621 then R03316 or R01700.
2) [Dihydrolipoyllysine-residue succinyltransferase] S-succinyldihydrolipoyllysine => Succinyl-CoA + Enzyme N6-(dihydrolipoyl)lysine. Succinyl-CoA + Enzyme N6-(dihydrolipoyl)lysine <=> CoA + [Dihydrolipoyllysine-residue succinyltransferase] S-succinyldihydrolipoyllysine (R02570, EC 2.3.1.61). Catalysed by 2-oxoglutarate dehydrogenase E2 component (dihydrolipoamide succinyltransferase): 106093220.
3) Enzyme N6-(dihydrolipoyl)lysine <=> Enzyme N6-(lipoyl)lysine. Reaction R07618 (106091399), as in step 4 of module M00036.
4) Succinyl-CoA <=> Succinate. GTP + Succinate + CoA <=> GDP + Orthophosphate + Succinyl-CoA (R00432, EC 6.2.1.4). Catalysed by succinyl-CoA synthetase alpha subunit: 106084206. Alternatively: ITP + Succinate + CoA <=> IDP + Orthophosphate + Succinyl-CoA (R00727, EC 6.2.1.4). Catalysed by succinyl-CoA synthetase alpha subunit: 106084206.
5) Succinate <=> Fumarate. Quinone + Succinate <=> Hydroquinone + Fumarate (R02164, EC 1.3.5.1). Catalysed by succinate dehydrogenase (ubiquinone) flavoprotein subunit: SdhA (106081694); succinate dehydrogenase (ubiquinone) cytochrome b560 subunit: SdhCL (106084704).
6) Fumarate <=> (S)-Malate. (S)-Malate <=> Fumarate + H2O (R01082, EC 4.2.1.2). Catalysed by fumarate hydratase, class II: 106093035.
7) (S)-Malate <=> Oxaloacetate. (S)-Malate + NAD+ <=> Oxaloacetate + NADH + H+ (R00342, EC 1.1.1.37). Catalysed by malate dehydrogenase: Mdh1 (106081158); malate dehydrogenase: Mdh2 (106089244).

[Malonate semialdehyde pathway, propanoyl-CoA => acetyl-CoA (module M00013, complete in this genome)]
1) Propanoyl-CoA <=> Propenoyl-CoA. Propanoyl-CoA + Oxygen <=> Propenoyl-CoA + Hydrogen peroxide (R12356, EC 1.3.3.6). Catalysed by acyl-CoA oxidase: 106083478, 106094281, 106094282.
2) Propenoyl-CoA <=> 3-Hydroxypropionyl-CoA. 3-Hydroxypropionyl-CoA <=> Propenoyl-CoA + H2O (R03045, EC 4.2.1.17). Catalysed by enoyl-CoA hydratase: Echs1; enoyl-CoA hydratase / long-chain 3-hydroxyacyl-CoA dehydrogenase: Mtpalpha.
3) 3-Hydroxypropionyl-CoA <=> 3-Hydroxypropanoate. 3-Hydroxypropanoate + CoA <=> 3-Hydroxypropionyl-CoA + H2O (R03158, EC 3.1.2.4). Catalysed by 3-hydroxyisobutyryl-CoA hydrolase: Hibch (106093657).
4) 3-Hydroxypropanoate <=> 3-Oxopropanoate. 3-Hydroxypropanoate + NAD+ <=> 3-Oxopropanoate + NADH + H+ (R01608, EC 1.1.1.59). Catalysed by 3-hydroxyisobutyrate/3-hydroxypropionate dehydrogenase: 106089156.
5) 3-Oxopropanoate <=> Acetyl-CoA. 3-Oxopropanoate + CoA + NAD+ <=> Acetyl-CoA + CO2 + NADH + H+ (R00705, EC 1.2.1.18, 1.2.1.27). Catalysed by malonate-semialdehyde dehydrogenase (acetylating) / methylmalonate-semialdehyde dehydrogenase: 106081407. Alternatively: 3-Oxopropanoate + CoA + NADP+ <=> Acetyl-CoA + CO2 + NADPH + H+ (R00706, EC 1.2.1.18). Catalysed by malonate-semialdehyde dehydrogenase (acetylating) / methylmalonate-semialdehyde dehydrogenase: 106081407.

[Glucuronate pathway (uronate pathway) (module M00014, complete in this genome)]
1) UDP-glucose <=> UDP-glucuronate. UDP-glucose + H2O + 2 NAD+ <=> UDP-glucuronate + 2 NADH + 2 H+ (R00286, EC 1.1.1.22). Catalysed by UDPglucose 6-dehydrogenase: sgl (106092317).
2) UDP-glucuronate <=> beta-D-Glucuronoside. UDP-glucuronate + ROH <=> UDP + beta-D-Glucuronoside (R01383, EC 2.4.1.17). Catalysed by glucuronosyltransferase: 106080829, Ugt317A1 (106080965), Ugt307A1 (106081282), 106082295, 106082298, 106082446, 106082447, 106085137, 106085138, Ugt316A1 (106087798), 106088341, Ugt49C1 (106088342), 106094060, 106094062, 106094063, 106094226, 106095314.
3) beta-D-Glucuronoside <=> D-Glucuronate. H2O + beta-D-Glucuronoside <=> D-Glucuronate + Alcohol (R01478, EC 3.2.1.31). Catalysed by beta-glucuronidase: 106090639, 106090641.
4) D-Glucuronate <=> L-Gulonate. Reaction R01481.
5) L-Gulonate <=> 3-Dehydro-L-gulonate. Reaction R02640.
6) 3-Dehydro-L-gulonate <=> L-Xylulose. Reaction R01905.
7) L-Xylulose <=> Xylitol. Xylitol + NADP+ <=> L-Xylulose + NADPH + H+ (R01904, EC 1.1.1.10). Catalysed by L-xylulose reductase: 106092153.
8) Xylitol <=> D-Xylulose. Xylitol + NAD+ <=> D-Xylulose + NADH + H+ (R01896, EC 1.1.1.14). Catalysed by L-iditol 2-dehydrogenase: Sodh1 (106090646).
9) D-Xylulose <=> D-Xylulose 5-phosphate. ATP + D-Xylulose <=> ADP + D-Xylulose 5-phosphate (R01639, EC 2.7.1.17). Catalysed by xylulokinase: 106082183.

[Pyrimidine deoxyribonucleotide biosynthesis, UDP => dTTP (module M00938, complete in this genome)]
1) UDP <=> dUDP. Reaction R02018 (RnrL, RnrS), as in step 7 of module M00053.
2) dUDP <=> dUTP. Reaction R02331 (nmdyn-D6, awd, nmdyn-D7, 106096075), as in step 8 of module M00053.
3) dUTP <=> dUMP. dUTP + H2O <=> dUMP + Diphosphate (R02100, EC 3.6.1.23). Catalysed by dUTP diphosphatase: dUTPase (106085852), 106087103.
4) dUMP <=> dTMP. dUMP + 5,10-Methylenetetrahydrofolate <=> Dihydrofolate + dTMP (R02101, EC 2.1.1.45). Catalysed by thymidylate synthase: 106085686.
5) dTMP <=> dTDP. ATP + dTMP <=> ADP + dTDP (R02094, EC 2.7.4.9). Catalysed by dTMP kinase: 106087200.
6) dTDP <=> dTTP. ATP + dTDP <=> ADP + dTTP (R02093, EC 2.7.4.6). Catalysed by nucleoside-diphosphate kinase: nmdyn-D6, awd, nmdyn-D7, 106096075.

[Guanine ribonucleotide biosynthesis, IMP => GDP,GTP (module M00050, complete in this genome)]
1) IMP <=> Xanthosine 5'-phosphate. IMP + NAD+ + H2O <=> Xanthosine 5'-phosphate + NADH + H+ (R01130, EC 1.1.1.205). Catalysed by IMP dehydrogenase: ras (106092802).
2) Xanthosine 5'-phosphate <=> GMP. ATP + Xanthosine 5'-phosphate + Ammonia <=> AMP + Diphosphate + GMP (R01230, EC 6.3.5.2). Catalysed by GMP synthase (glutamine-hydrolysing): bur (106082311). Alternatively: ATP + Xanthosine 5'-phosphate + L-Glutamine + H2O <=> AMP + Diphosphate + GMP + L-Glutamate (R01231, EC 6.3.5.2). Catalysed by GMP synthase (glutamine-hydrolysing): bur.
3) GMP <=> GDP. ATP + GMP <=> ADP + GDP (R00332, EC 2.7.4.8). Catalysed by guanylate kinase: 106081376.
4) GDP <=> GTP. ATP + GDP <=> ADP + GTP (R00330, EC 2.7.4.6). Catalysed by nucleoside-diphosphate kinase: nmdyn-D6, awd, nmdyn-D7, 106096075.

[Pyrimidine ribonucleotide biosynthesis, UMP => UDP/UTP,CDP/CTP (module M00052, complete in this genome)]
1) UMP <=> UDP. ATP + UMP <=> ADP + UDP (R00158, EC 2.7.4.14). Catalysed by UMP-CMP kinase: Dak1 (106089955).
2) UDP <=> UTP. ATP + UDP <=> ADP + UTP (R00156, EC 2.7.4.6). Catalysed by nucleoside-diphosphate kinase: nmdyn-D6, awd, nmdyn-D7, 106096075.
3) UTP <=> CTP. ATP + UTP + Ammonia <=> ADP + Orthophosphate + CTP (R00571, EC 6.3.4.2). Catalysed by CTP synthase: Ctps (106085505). Alternatively: ATP + UTP + L-Glutamine + H2O <=> ADP + Orthophosphate + CTP + L-Glutamate (R00573, EC 6.3.4.2). Catalysed by CTP synthase: Ctps.
4) CTP <=> CDP. ATP + CDP <=> ADP + CTP (R00570, EC 2.7.4.6). Catalysed by nucleoside-diphosphate kinase: nmdyn-D6, awd, nmdyn-D7, 106096075.

[Tyrosine degradation, tyrosine => homogentisate (module M00044, complete in this genome)]
1) L-Tyrosine <=> 3-(4-Hydroxyphenyl)pyruvate. L-Tyrosine + 2-Oxoglutarate <=> 3-(4-Hydroxyphenyl)pyruvate + L-Glutamate (R00734, EC 2.6.1.1, 2.6.1.5). Catalysed by tyrosine aminotransferase: Tat; aspartate aminotransferase, cytoplasmic: Got1 (106092412); aspartate aminotransferase, mitochondrial: Got2 (106084056).
2) 3-(4-Hydroxyphenyl)pyruvate <=> Homogentisate. 3-(4-Hydroxyphenyl)pyruvate + Oxygen <=> Homogentisate + CO2 (R02521, EC 1.13.11.27). Catalysed by 4-hydroxyphenylpyruvate dioxygenase: 106091111.
3) Homogentisate <=> 4-Maleylacetoacetate. Homogentisate + Oxygen <=> 4-Maleylacetoacetate (R02519, EC 1.13.11.5). Catalysed by homogentisate 1,2-dioxygenase: hgo (106088709).
4) 4-Maleylacetoacetate <=> 4-Fumarylacetoacetate (R03181, EC 5.2.1.2). Catalysed by maleylacetoacetate isomerase: 106092460.
5) 4-Fumarylacetoacetate <=> Acetoacetate + Fumarate. Acetoacetate + Fumarate <=> 4-Fumarylacetoacetate + H2O (R01364, EC 3.7.1.2). Catalysed by fumarylacetoacetase: Faa (106084432).

[Citrate cycle, first carbon oxidation, oxaloacetate => 2-oxoglutarate (module M00010, complete in this genome)]
1) Oxaloacetate + Acetyl-CoA <=> Citrate. Citrate + CoA <=> Acetyl-CoA + H2O + Oxaloacetate (R00351, EC 2.3.3.1). Catalysed by citrate synthase: kdn (106085744).
2) Citrate <=> Isocitrate. Reaction R01325 then R01900 or R01324.
3) Isocitrate <=> 2-Oxoglutarate. Isocitrate + NADP+ <=> Oxalosuccinate + NADPH + H+ (R01899, EC 1.1.1.42). Catalysed by isocitrate dehydrogenase: Idh (106090461). Then: Oxalosuccinate <=> 2-Oxoglutarate + CO2 (R00268, EC 1.1.1.42). Catalysed by isocitrate dehydrogenase: Idh. Alternatively: Isocitrate + NADP+ <=> 2-Oxoglutarate + CO2 + NADPH + H+ (R00267, EC 1.1.1.42). Catalysed by isocitrate dehydrogenase: Idh. Alternatively: Isocitrate + NAD+ <=> 2-Oxoglutarate + CO2 + NADH + H+ (R00709, EC 1.1.1.41). Catalysed by isocitrate dehydrogenase (NAD+): Idh3b (106083953), 131994976.

[Pentose phosphate pathway, oxidative phase, glucose-6P => ribulose-5P (module M00006, complete in this genome)]
1) beta-D-Glucose 6-phosphate <=> D-Glucono-1,5-lactone 6-phosphate. beta-D-Glucose 6-phosphate + NADP+ <=> D-Glucono-1,5-lactone 6-phosphate + NADPH + H+ (R02736, EC 1.1.1.363, 1.1.1.49). Catalysed by glucose-6-phosphate 1-dehydrogenase: Zw (106082911). Alternatively: beta-D-Glucose 6-phosphate + NAD+ <=> D-Glucono-1,5-lactone 6-phosphate + NADH + H+ (R10907, EC 1.1.1.363). Catalysed by glucose-6-phosphate 1-dehydrogenase: Zw.
2) D-Glucono-1,5-lactone 6-phosphate <=> 6-Phospho-D-gluconate. D-Glucono-1,5-lactone 6-phosphate + H2O <=> 6-Phospho-D-gluconate (R02035, EC 3.1.1.31). Catalysed by 6-phosphogluconolactonase: 106087556.
3) 6-Phospho-D-gluconate <=> D-Ribulose 5-phosphate. 6-Phospho-D-gluconate + NADP+ <=> D-Ribulose 5-phosphate + CO2 + NADPH + H+ (R01528, EC 1.1.1.44). Catalysed by 6-phosphogluconate dehydrogenase: Pgd (106093134). Alternatively: 6-Phospho-D-gluconate + NAD+ <=> D-Ribulose 5-phosphate + CO2 + NADH + H+ (R10221, EC 1.1.1.343). Catalysed by 6-phosphogluconate dehydrogenase: Pgd.

[Sphingosine biosynthesis (module M00099, complete in this genome)]
1) Palmitoyl-CoA <=> 3-Dehydrosphinganine. Palmitoyl-CoA + L-Serine <=> 3-Dehydrosphinganine + CoA + CO2 (R01281, EC 2.3.1.50). Catalysed by serine palmitoyltransferase: lace (106082576), Spt-I (106089690).
2) 3-Dehydrosphinganine <=> Sphinganine. Sphinganine + NADP+ <=> 3-Dehydrosphinganine + NADPH + H+ (R02978, EC 1.1.1.102). Catalysed by 3-dehydrosphinganine reductase: Kdsr (106089941).
3) Sphinganine <=> Dihydroceramide. Acyl-CoA + Sphinganine <=> CoA + Dihydroceramide (R06517, EC 2.3.1.291). Catalysed by sphingoid base N-palmitoyltransferase: 106081429.
4) Dihydroceramide <=> N-Acylsphingosine. Dihydroceramide + 2 Ferrocytochrome b5 + Oxygen + 2 H+ <=> N-Acylsphingosine + 2 Ferricytochrome b5 + 2 H2O (R06519, EC 1.14.19.17). Catalysed by sphingolipid 4-desaturase/C4-monooxygenase: ifc (106091278).
5) N-Acylsphingosine <=> Sphingosine. N-Acylsphingosine + H2O <=> Fatty acid + Sphingosine (R01494, EC 3.5.1.23). Catalysed by alkaline ceramidase: 106086333; neutral ceramidase: CDase (106088481).

[N-glycan precursor trimming (module M00073, complete in this genome)]
1) (Glc)3 (GlcNAc)2 (Man)9 (Asn)1 <=> (Glc)2 (GlcNAc)2 (Man)9 (Asn)1. H2O + G00009 <=> beta-D-Glucose + G00171 (R05979, EC 3.2.1.106). Catalysed by mannosyl-oligosaccharide glucosidase: GCS1 (106087614).
2) (Glc)2 (GlcNAc)2 (Man)9 (Asn)1 <=> (Glc)1 (GlcNAc)2 (Man)9 (Asn)1. H2O + G00171 <=> D-Glucose + G00010 (R05980, EC 3.2.1.207). Catalysed by mannosyl-oligosaccharide alpha-1,3-glucosidase: GCS2alpha (106087146).
3) (Glc)1 (GlcNAc)2 (Man)9 (Asn)1 <=> (GlcNAc)2 (Man)9 (Asn)1. H2O + G00010 <=> D-Glucose + G00011 (R05981, EC 3.2.1.207). Catalysed by mannosyl-oligosaccharide alpha-1,3-glucosidase: GCS2alpha.
4) (GlcNAc)2 (Man)9 (Asn)1 <=> (GlcNAc)2 (Man)8 (Asn)1. H2O + G00011 <=> D-Mannose + G10694 (R06722, EC 3.2.1.209). Catalysed by endoplasmic reticulum Man9GlcNAc2 1,2-alpha-mannosidase: alpha-Man-Ib (106095719).
5) (GlcNAc)2 (Man)8 (Asn)1 <=> (GlcNAc)2 (Man)5 (Asn)1. G10694 + 3 H2O <=> G00012 + 3 D-Mannose (R12479, EC 3.2.1.113). Catalysed by mannosyl-oligosaccharide alpha-1,2-mannosidase: alpha-Man-Ia (106085499).

[Tetrahydrobiopterin biosynthesis, GTP => BH4 (module M00842, complete in this genome)]
1) GTP <=> Formamidopyrimidine nucleoside triphosphate. GTP + H2O <=> Formamidopyrimidine nucleoside triphosphate (R00428, EC 3.5.4.16). Catalysed by GTP cyclohydrolase IA: Pu (106086529).
2) Formamidopyrimidine nucleoside triphosphate <=> 2,5-Diaminopyrimidine nucleoside triphosphate. Formamidopyrimidine nucleoside triphosphate + H2O <=> 2,5-Diaminopyrimidine nucleoside triphosphate + Formate (R05046, EC 3.5.4.16). Catalysed by GTP cyclohydrolase IA: Pu.
3) 2,5-Diaminopyrimidine nucleoside triphosphate <=> 2,5-Diamino-6-(5'-triphosphoryl-3',4'-trihydroxy-2'-oxopentyl)-amino-4-oxopyrimidine (R05048, EC 3.5.4.16). Catalysed by GTP cyclohydrolase IA: Pu.
4) 2,5-Diamino-6-(5'-triphosphoryl-3',4'-trihydroxy-2'-oxopentyl)-amino-4-oxopyrimidine <=> 7,8-Dihydroneopterin 3'-triphosphate. 7,8-Dihydroneopterin 3'-triphosphate + H2O <=> 2,5-Diamino-6-(5'-triphosphoryl-3',4'-trihydroxy-2'-oxopentyl)-amino-4-oxopyrimidine (R04639, EC 3.5.4.16). Catalysed by GTP cyclohydrolase IA: Pu.
5) 7,8-Dihydroneopterin 3'-triphosphate <=> 6-Pyruvoyltetrahydropterin. 7,8-Dihydroneopterin 3'-triphosphate <=> 6-Pyruvoyltetrahydropterin + Triphosphate (R04286, EC 4.2.3.12). Catalysed by 6-pyruvoyltetrahydropterin/6-carboxytetrahydropterin synthase: purple (106086335).
6) 6-Pyruvoyltetrahydropterin <=> Tetrahydrobiopterin. Reaction R08208.

[Guanine ribonucleotide degradation, GMP => Urate (module M00959, complete in this genome)]
1) GMP <=> Guanosine. GMP + H2O <=> Guanosine + Orthophosphate (R01227, EC 3.1.3.5). Catalysed by 5'-nucleotidase: 106081063, Nt5b; 5'-nucleotidase: 106083418, 106083419, 106083420.
2) Guanosine <=> Guanine. Guanosine + Orthophosphate <=> Guanine + alpha-D-Ribose 1-phosphate (R02147, EC 2.4.2.1). Catalysed by purine-nucleoside phosphorylase: 106094639.
3) Guanine <=> Xanthine. Guanine + H2O <=> Xanthine + Ammonia (R01676, EC 3.5.4.3). Catalysed by guanine deaminase: DhpD (106095706).
4) Xanthine <=> Urate. Reaction R02103 (106082379, 106082452, 106082772, 106082773, 106082775, 106087981, 106088014, 131994852, 131995558), as in step 7 of module M00958. Alternatively: Reaction R02107 (106082379, 106082452, 106082772, 106082773, 106082775, 106087981, 106088014, 131994852, 131995558), as in step 7 of module M00958.

[Adenine ribonucleotide biosynthesis, IMP => ADP,ATP (module M00049, complete in this genome)]
1) IMP <=> N6-(1,2-Dicarboxyethyl)-AMP. GTP + IMP + L-Aspartate <=> GDP + Orthophosphate + N6-(1,2-Dicarboxyethyl)-AMP (R01135, EC 6.3.4.4). Catalysed by adenylosuccinate synthase: 106082962, 106082979.
2) N6-(1,2-Dicarboxyethyl)-AMP <=> AMP. N6-(1,2-Dicarboxyethyl)-AMP <=> Fumarate + AMP (R01083, EC 4.3.2.2). Catalysed by adenylosuccinate lyase: Adsl.
3) AMP => ADP. ATP + AMP <=> 2 ADP (R00127, EC 2.7.4.3). Catalysed by adenylate kinase: Ak6 (106084529). Alternatively: Nucleoside triphosphate + AMP <=> NDP + ADP (R00333, EC 2.7.4.10). Catalysed by nucleoside-triphosphate--adenylate kinase: Ak3 (106092447).
4) ADP <=> ATP. ATP + NDP <=> ADP + Nucleoside triphosphate (R00331, EC 2.7.4.6). Catalysed by nucleoside-diphosphate kinase: nmdyn-D6, awd, nmdyn-D7, 106096075.

[Inositol phosphate metabolism, PI=> PIP2 => Ins(1,4,5)P3 => Ins(1,3,4,5)P4 (module M00130, complete in this genome)]
1) 1-Phosphatidyl-D-myo-inositol <=> 1-Phosphatidyl-1D-myo-inositol 4-phosphate. ATP + 1-Phosphatidyl-D-myo-inositol <=> ADP + 1-Phosphatidyl-1D-myo-inositol 4-phosphate (R03361, EC 2.7.1.67). Catalysed by phosphatidylinositol 4-kinase A: Pi4KIIIalpha (106094395); phosphatidylinositol 4-kinase type 2: Pi4KIIalpha (106096387); phosphatidylinositol 4-kinase B: fwd (106090024).
2) 1-Phosphatidyl-1D-myo-inositol 4-phosphate <=> 1-Phosphatidyl-D-myo-inositol 4,5-bisphosphate. ATP + 1-Phosphatidyl-1D-myo-inositol 4-phosphate <=> ADP + 1-Phosphatidyl-D-myo-inositol 4,5-bisphosphate (R03469, EC 2.7.1.68). Catalysed by 1-phosphatidylinositol-4-phosphate 5-kinase: sktl (106081168), PIP5K59B (106088770).
3) 1-Phosphatidyl-D-myo-inositol 4,5-bisphosphate <=> D-myo-Inositol 1,4,5-trisphosphate. 1-Phosphatidyl-D-myo-inositol 4,5-bisphosphate + H2O <=> D-myo-Inositol 1,4,5-trisphosphate + 1,2-Diacyl-sn-glycerol (R03435, EC 3.1.4.11). Catalysed by phosphatidylinositol phospholipase C, gamma-1: sl (106084315); phosphatidylinositol phospholipase C, beta: Plc21C (106083834), norpA (106092100).
4) D-myo-Inositol 1,4,5-trisphosphate <=> 1D-myo-Inositol 1,3,4,5-tetrakisphosphate. ATP + D-myo-Inositol 1,4,5-trisphosphate <=> ADP + 1D-myo-Inositol 1,3,4,5-tetrakisphosphate (R03433, EC 2.7.1.127). Catalysed by 1D-myo-inositol-triphosphate 3-kinase: IP3K1 (106082067).

[C1-unit interconversion, eukaryotes (module M00141, complete in this genome)]
1) Tetrahydrofolate <=> 5,10-Methylenetetrahydrofolate. 5,10-Methylenetetrahydrofolate + Glycine + H2O <=> Tetrahydrofolate + L-Serine (R00945, EC 2.1.2.1). Catalysed by glycine hydroxymethyltransferase: Shmt (106085490).
2) 5,10-Methylenetetrahydrofolate <=> 5,10-Methenyltetrahydrofolate. 5,10-Methylenetetrahydrofolate + NADP+ <=> 5,10-Methenyltetrahydrofolate + NADPH (R01220, EC 1.5.1.5). Catalysed by methylenetetrahydrofolate dehydrogenase (NADP+) / methenyltetrahydrofolate cyclohydrolase / formyltetrahydrofolate synthetase: pug (106093221).
3) 5,10-Methenyltetrahydrofolate <=> 10-Formyltetrahydrofolate. 5,10-Methenyltetrahydrofolate + H2O <=> 10-Formyltetrahydrofolate + H+ (R01655, EC 3.5.4.9). Catalysed by methylenetetrahydrofolate dehydrogenase (NADP+) / methenyltetrahydrofolate cyclohydrolase / formyltetrahydrofolate synthetase: pug.
4) 10-Formyltetrahydrofolate <=> Tetrahydrofolate. Tetrahydrofolate + Formate + ATP <=> ADP + Orthophosphate + 10-Formyltetrahydrofolate (R00943, EC 6.3.4.3). Catalysed by methylenetetrahydrofolate dehydrogenase (NADP+) / methenyltetrahydrofolate cyclohydrolase / formyltetrahydrofolate synthetase: pug.

[Glycosaminoglycan biosynthesis, linkage tetrasaccharide (module M00057, complete in this genome)]
1) [Protein]-L-serine <=> (Xyl)1 (Ser)1. UDP-D-xylose + [Protein]-L-serine <=> UDP + G00154 (R05925, EC 2.4.2.26). Catalysed by protein xylosyltransferase: oxt (106093239).
2) (Xyl)1 (Ser)1 <=> (Gal)1 (Xyl)1 (Ser)1. UDP-D-galactose + G00154 <=> UDP + G00155 (R05926, EC 2.4.1.133). Catalysed by xylosylprotein 4-beta-galactosyltransferase: beta4GalT7 (106089207).
3) (Gal)1 (Xyl)1 (Ser)1 <=> (Gal)2 (Xyl)1 (Ser)1. UDP-D-galactose + G00155 <=> UDP + G00156 (R05927, EC 2.4.1.134). Catalysed by galactosylxylosylprotein 3-beta-galactosyltransferase: beta3GalTII (106084399).
4) (Gal)2 (Xyl)1 (Ser)1 <=> (Gal)2 (GlcA)1 (Xyl)1 (Ser)1. UDP-D-glucuronate + G00156 <=> UDP + G00157 (R05928, EC 2.4.1.135). Catalysed by galactosylgalactosylxylosylprotein 3-beta-glucuronosyltransferase 3: GlcAT-I (106093241).

[Pentose phosphate pathway, non-oxidative phase, fructose-6P => ribose-5P (module M00007, complete in this genome)]
1) D-Fructose 6-phosphate + D-Glyceraldehyde 3-phosphate <=> D-Erythrose 4-phosphate + D-Xylulose 5-phosphate (R01067, EC 2.2.1.1). Catalysed by transketolase: 106088470.
2) D-Erythrose 4-phosphate + D-Fructose 6-phosphate <=> Sedoheptulose 7-phosphate + D-Glyceraldehyde 3-phosphate. Reaction R08575.
3) Sedoheptulose 7-phosphate + D-Glyceraldehyde 3-phosphate <=> D-Ribose 5-phosphate + D-Xylulose 5-phosphate (R01641, EC 2.2.1.1). Catalysed by transketolase: 106088470.
